One subsystem of KBase model GCF_000214435.1, a genome-scale metabolic model of Desulfotomaculum nigrificans CO-1-SRB: 5 reactions and 5 genes.
The model file names no subsystems; reactions are grouped by the subsystem or pathway that their identifiers have in BiGG, VMH, KEGG or MetaCyc, so a group may be only a fragment of its pathway.

1. ammonia:ferricytochrome-c oxidoreductase, EC 1.7.2.2
   2 H2O + NH3 + 6 Cytochrome c3+ <-> 8 H+ + Nitrite + 6 Cytochrome c2+  (cytosol)
   Genes: DESCA_RS11855

2. ammonium-hydroxide:NADP+ oxidoreductase, EC 1.6.6.-, 1.7.1.15, 1.7.1.4
   3 NADH + 5 H+ + Nitrite -> 2 H2O + 3 NAD + NH3  (cytosol)
   Genes: DESCA_RS06200

3. Nitrite reductase (NAD(P)H), EC 1.7.1.4
   3 NADPH + 5 H+ + Nitrite -> 2 H2O + 3 NADP + NH3  (cytosol)
   Genes: DESCA_RS06200

4. reduced ferredoxin:dinitrogen oxidoreductase (ATP-hydrolysing), EC 1.18.6.1
   16 H2O + 16 ATP + N2 + 8 Reducedferredoxin <-> 16 ADP + 16 Phosphate + 2 NH3 + 6 H+ + 8 Oxidizedferredoxin + H2  (cytosol)
   Genes: DESCA_RS05980 or DESCA_RS05985 or DESCA_RS05965

5. carbonate hydro-lyase (carbon-dioxide-forming), EC 4.2.1.1
   H2O + CO2 -> H+ + H2CO3  (cytosol)

Genes: DESCA_RS06200, DESCA_RS11855, DESCA_RS05980, DESCA_RS05985, DESCA_RS05965

Subsystem: Nitrogen metabolism